AGORA2 Escherichia coli 07798: Aminosugar metabolism
Organism: Escherichia coli 07798
19 reactions and 32 genes.

1. N-Acetylneuraminate lyase (ACNML), EC 4.1.3.3
   N-acetylneuraminate → N-acetyl-D-mannosamine + Pyruvate  (cytosol)
   Genes: (BE42_RS05690 or WP_000224714.1) or (WP_000224714.1 or BE42_RS05690)

2. N-Acetyl-D-Mannosamine Kinase (AMANK), EC 2.7.1.60
   N-acetyl-D-mannosamine + ATP → N-acetyl-D-mannosamine 6-phosphate(2-) + ADP + H+  (cytosol)
   Genes: BE42_RS05705 or WP_000209052.1

3. N-acetylmannosamine 6-phosphate epimerase (AMANAPEr), EC 5.1.3.9
   N-acetyl-D-mannosamine 6-phosphate(2-) ⇌ N-acetyl-D-glucosamine 6-phosphate(2-)  (cytosol)
   Genes: BE42_RS05700

4. Phosphoacetylglucosamine Mutase (ACGAMPM), EC 5.4.2.3
   N-acetyl-D-glucosamine 6-phosphate(2-) ⇌ N-Acetyl-D-glucosamine 1-phosphate  (cytosol)
   Genes: WP_000816471.1 or BE42_RS22370 or WP_000090643.1

5. UDP-N-Acetylglucosamine Diphosphorylase (UAGDP), EC 2.7.7.23
   N-Acetyl-D-glucosamine 1-phosphate + H+ + UTP → Diphosphate + UDP-N-acetyl-alpha-D-glucosamine(2-)  (cytosol)
   Genes: 1005566.3.4261_5_4.peg

6. UDP-N-acetylglucosamine 2-epimerase (UAG2E), EC 5.1.3.14
   UDP-N-acetyl-alpha-D-glucosamine(2-) ⇌ UDP-N-acetyl-D-mannosamine  (cytosol)
   Genes: BE42_RS02975

7. UDP-N-acetyl-D-mannosamine oxidoreductase (UACMAMO), EC 1.1.1.336
   H2O + 2 NAD+ + UDP-N-acetyl-D-mannosamine → 3 H+ + 2 NADH + UDP-N-acetyl-D-mannosaminouronate  (cytosol)
   Genes: BE42_RS02970 or WP_000006627.1

8. UDP-N-acetyl-D-glucosamine 2-epimerase (Hydrolysis) (UAG2EMA), EC 3.2.1.183, 5.1.3.14, 5.1.3.7
   H2O + UDP-N-acetyl-alpha-D-glucosamine(2-) ⇌ N-acetyl-D-mannosamine + H+ + UDP  (cytosol)
   Genes: BE42_RS02975

9. N-Acetyl-D-mannosamine 6-phosphate hydrolase (AMAPH)
   N-acetyl-D-mannosamine + phosphate ⇌ N-acetyl-D-mannosamine 6-phosphate(2-) + H2O  (cytosol)
   Genes: WP_001298457.1

10. UDP-N-Acetylglucosamine 4-Epimerase (UAG4E), EC 5.1.3.7
   UDP-N-acetyl-alpha-D-glucosamine(2-) ⇌ UDP-N-acetyl-D-galactosamine(2-)  (cytosol)
   Genes: BE42_RS18825 or (BE42_RS11470 or BE42_RS18825 or WP_001265443.1)

11. UDP-N-acetylglucosamine acyltransferase (UAGAAT), EC 2.3.1.129
   (R)-3-Hydroxytetradecanoyl-[acyl-carrier protein] + UDP-N-acetyl-alpha-D-glucosamine(2-) ⇌ acyl carrier protein + UDP-3-O-(3-hydroxytetradecanoyl)-N-acetylglucosamine  (cytosol)
   Genes: BE42_RS21430 or WP_000565960.1

12. UDP-N-acetylglucosamine 1-carboxyvinyltransferase (EC 2.5.1.7) (UAGCVT_r)
   Phosphoenolpyruvate + UDP-N-acetyl-alpha-D-glucosamine(2-) ⇌ phosphate + UDP-N-acetyl-3-O-(1-carboxyvinyl)-D-glucosamine  (cytosol)
   Genes: BE42_RS05830 or WP_000357259.1

13. N-Acetylglucosamine-6-Phosphate Deacetylase (AGDC), EC 3.5.1.25
   N-acetyl-D-glucosamine 6-phosphate(2-) + H2O → Acetate + D-Glucosamine 6-phosphate  (cytosol)
   Genes: WP_000271172.1 or WP_001350451.1 or BE42_RS19290

14. Glucosamine-6-Phosphate Deaminase (G6PDA), EC 3.5.99.6
   D-Glucosamine 6-phosphate + H2O → D-Fructose 6-phosphate + Ammonium  (cytosol)
   Genes: BE42_RS19285 or WP_001237074.1 or WP_000766884.1

15. Glutamine-Fructose-6-Phosphate Transaminase (GF6PTA), EC 2.6.1.16
   D-Fructose 6-phosphate + L-glutamine → D-Glucosamine 6-phosphate + L-glutamate  (cytosol)
   Genes: 1005566.3.4260.peg

16. Hexosaminidase (AHEXASE3), EC 3.2.1.52
   N,N-diacetylchitobiose + H2O ⇌ 2 N-acetyl-D-glucosamine  (cytosol)
   Genes: WP_000529298.1

17. CDPglucose 4,6-hydro-lyase (CDPGHL), EC 4.2.1.45
   CDPglucose → CDP-4-dehydro-6-deoxy-D-glucose + H2O  (cytosol)
   Genes: BE42_RS19040 or WP_072127871.1

18. UDPglucosamine 4-epimerase (G4E)
   UDP-glucosamine ⇌ UDP-galactosamine  (cytosol)
   Genes: WP_001265443.1 or BE42_RS18825 or BE42_RS11470

19. Hexokinase (D-Glucosamine:ATP) (HEX10), EC 2.7.1.1, 2.7.1.8
   ATP + D-Glucosamine → ADP + D-Glucosamine 6-phosphate + H+  (cytosol)
   Genes: BE42_RS10595 or WP_001208156.1